One subsystem of AGORA2 Escherichia coli KTE38, a genome-scale metabolic model of Escherichia coli KTE38, version 2.01: 9 reactions and 19 genes.

- Acetyl-CoA + L-glutamate → N-acetyl-L-glutamate(2-) + Coenzyme A + proton in the cytosol. N-acetylglutamate synthase (EC 2.3.1.1), encoded by 1169355.3.3560_1.peg.
- N(2)-acetyl-L-ornithine + Water ⇌ Acetate + Ornithine in the cytosol. Acetylornithine deacetylase, reversible (EC 3.5.1.14, 3.5.1.16), encoded by 1169355.3.1350_14.peg or 1169355.3.1792_10.peg or 1169355.3.3384_14.peg or 1169355.3.4195_8.peg.
- L-arginine + Glycine ⇌ guanidinoacetic acid + Ornithine in the cytosol. Glycine Amidinotransferase, Cytosolic (EC 2.1.4.1), encoded by WG7_RS14645 or WG7_RS04675 or WG7_RS25495 or WG7_RS21285.
- Carbamoyl phosphate + Ornithine ⇌ L-citrulline + proton + hydrogenphosphate in the cytosol. ornithine carbamoyltransferase (EC 2.1.3.3), encoded by 1169355.3.5268_21.peg.
- proton + Ornithine → Carbon dioxide + Putrescine in the cytosol. Ornithine Decarboxylase (EC 4.1.1.17), encoded by (WG7_RS15295 or WG7_RS01965 or WP_000839808.1 or WP_001571111.1) or (WG7_RS02595 or WP_001120724.1).
- S-Adenosylmethioninamine + Putrescine → 5-Methylthioadenosine + proton + Spermidine in the cytosol. Spermidine Synthase (EC 2.5.1.16), encoded by WG7_RS24920.
- 2-acetamido-5-oxopentanoate + Nicotinamide adenine dinucleotide phosphate + hydrogenphosphate ⇌ N-acetyl-L-gamma-glutamyl phosphate(3-) + proton + Nicotinamide adenine dinucleotide phosphate - reduced in the cytosol. N-acetyl-g-glutamyl-phosphate reductase (EC 1.2.1.38), encoded by 1169355.3.4878_5.peg.
- L-Glutamate 5-semialdehyde → 1-Pyrroline-5-carboxylate + Water + proton in the cytosol. L-Glutamate 5-Semialdehyde Dehydratase (Spontaneous), no gene assigned.
- L-glutamine + Pyruvate → 2-oxoglutaramate + L-alanine in the cytosol. L-Glutamine:Pyruvate Aminotransferase (EC 2.6.1.15), encoded by WP_000069209.1.

Subsystem: Urea cycle